One subsystem of AGORA2 Comamonas testosteroni KF 1, a genome-scale metabolic model of Comamonas testosteroni KF 1, version 2.01: 12 reactions and 31 genes.

1. Acetyl Coenzyme A C-Acetyltransferase, EC 2.3.1.9
   2 Acetyl-CoA ⇌ Acetoacetyl-CoA + CoA  (cytosol)
   Genes: (CTESDRAFT_RS22990 or CTESDRAFT_RS08260 or CTESDRAFT_RS11220 or CTESDRAFT_RS01935 or CTESDRAFT_RS18480 or CTESDRAFT_RS04180 or CTESDRAFT_RS05665 or CTESDRAFT_RS18515 or CTESDRAFT_RS13715 or CTESDRAFT_RS15015 or CTESDRAFT_RS18385 or CTESDRAFT_RS25395) or (CTESDRAFT_RS18515 or CTESDRAFT_RS27485 or CTESDRAFT_RS09400 or CTESDRAFT_RS18385 or CTESDRAFT_RS27325 or CTESDRAFT_RS15590 or CTESDRAFT_RS18140 or CTESDRAFT_RS04180 or CTESDRAFT_RS27375 or CTESDRAFT_RS18480 or CTESDRAFT_RS15015 or CTESDRAFT_RS13715 or CTESDRAFT_RS25395 or CTESDRAFT_RS08260 or CTESDRAFT_RS11220 or CTESDRAFT_RS24455 or CTESDRAFT_RS01935 or CTESDRAFT_RS21885)

2. anthranilate synthase, EC 4.1.3.27
   chorismate + L-glutamine → anthranilate + L-glutamate + H+ + Pyruvate  (cytosol)
   Genes: CTESDRAFT_RS00635 and CTESDRAFT_RS27205

3. anthranilate phosphoribosyltransferase, EC 2.4.2.18
   anthranilate + 5-Phospho-alpha-D-ribose 1-diphosphate → Diphosphate + N-(5-Phospho-D-ribosyl)anthranilate  (cytosol)
   Genes: CTESDRAFT_RS00640

4. phosphoribosylanthranilate isomerase, EC 5.3.1.24
   N-(5-Phospho-D-ribosyl)anthranilate ⇌ 1-(2-Carboxyphenylamino)-1-deoxy-D-ribulose 5-phosphate  (cytosol)
   Genes: CTESDRAFT_RS28450

5. indole-3-glycerol-phosphate synthase, EC 4.1.1.48
   1-(2-Carboxyphenylamino)-1-deoxy-D-ribulose 5-phosphate + H+ → C-(3-Indolyl)-glycerol 3-phosphate + CO2 + H2O  (cytosol)
   Genes: CTESDRAFT_RS00645

6. tryptophan synthase (indoleglycerol phosphate), EC 4.2.1.20
   C-(3-Indolyl)-glycerol 3-phosphate + L-serine → Glyceraldehyde 3-phosphate + H2O + L-tryptophan  (cytosol)
   Genes: CTESDRAFT_RS19970 and CTESDRAFT_RS19975

7. (1S,2R)-1-C-(indol-3-yl)glycerol 3-phosphate, EC 4.2.1.20
   C-(3-Indolyl)-glycerol 3-phosphate ⇌ Glyceraldehyde 3-phosphate + Indole  (cytosol)
   Genes: CTESDRAFT_RS19970 and CTESDRAFT_RS19975

8. tryptophan synthase (indole), EC 4.2.1.122, 4.2.1.20
   Indole + L-serine → H2O + L-tryptophan  (cytosol)
   Genes: CTESDRAFT_RS19970 and CTESDRAFT_RS19975

9. L-Tryptophan:Oxygen 2, 3-Oxidoreductase (Decyclizing), EC 1.13.11.11, 1.13.11.52
   O2 + L-tryptophan → N-formyl-L-kynurenine  (cytosol)
   Genes: CTESDRAFT_RS04940

10. N-Formyl-L-Kynurenine Amidohydrolase, EC 3.5.1.9
   N-formyl-L-kynurenine + H2O → L-kynurenine + Formate + H+  (cytosol)
   Genes: CTESDRAFT_RS04970 or CTESDRAFT_RS04310

11. anthranilate synthase 2, EC 4.1.3.27
   chorismate + Ammonium → anthranilate + H2O + H+ + Pyruvate  (cytosol)
   Genes: CTESDRAFT_RS27205 and CTESDRAFT_RS00635

12. 3-Hydroxy-L-Kynurenine Hydrolase, EC 3.7.1.3
   H2O + 3-hydroxy-L-kynurenine → 3-hydroxyanthranilate + L-alanine  (cytosol)
   Genes: CTESDRAFT_RS04965

Subsystem: Tryptophan metabolism